428_or_mb1_mdr_rdr_dp_mb2_lib_bz_fix (JorgeAEP/JorgeEspejel_MasterThesis): Arginine and proline metabolism
Organism: an organism or community that the file does not name
42 reactions and 41 genes.
The model file names no subsystems; reactions are grouped by the subsystem or pathway that their identifiers have in BiGG, VMH, KEGG or MetaCyc, so a group may be only a fragment of its pathway.

1. Aminobutyraldehyde dehydrogenase (ABUTD), EC 1.2.1.-, 1.2.1.19, 1.2.1.3
   4-Aminobutanal + H2O + NAD+ → 4-Aminobutanoate + 2 H+ + NADH  (cytosol)
   Genes: IHNGAE_03563 or IHNGAE_04605

2. 4-aminobutyrate transaminase (ABTA), EC 2.6.1.19
   4-Aminobutanoate + 2-Oxoglutarate → L-Glutamate + Succinic semialdehyde  (cytosol)
   Genes: IHNGAE_01754 or IHNGAE_02839

3. N-acetylglutamate synthase (ACGS), EC 2.3.1.1
   Acetyl-CoA + L-Glutamate → N-Acetyl-L-glutamate + CoA + H+  (cytosol)
   Genes: IHNGAE_01532 or IHNGAE_03342

4. Acetylglutamate kinase (ACGK), EC 2.7.2.8
   N-Acetyl-L-glutamate + ATP → N-Acetyl-L-glutamyl 5-phosphate + ADP  (cytosol)
   Genes: IHNGAE_01227

5. N-acetyl-g-glutamyl-phosphate reductase (AGPR), EC 1.2.1.38
   N-Acetyl-L-glutamate 5-semialdehyde + NADP+ + Phosphate ⇌ N-Acetyl-L-glutamyl 5-phosphate + H+ + NADPH  (cytosol)
   Genes: IHNGAE_01448

6. Acetylornithine transaminase (ACOTA), EC 2.6.1.11
   N2-Acetyl-L-ornithine + 2-Oxoglutarate ⇌ N-Acetyl-L-glutamate 5-semialdehyde + L-Glutamate  (cytosol)
   Genes: IHNGAE_01754 or IHNGAE_02839

7. N-acetylornithine deacetylase (NACODA)
   N-Acetyl-L-glutamate 5-semialdehyde + H2O → Acetate + L-Glutamate 5-semialdehyde  (cytosol)
   Genes: IHNGAE_01011

8. L-glutamate 5-semialdehyde dehydratase (spontaneous) (G5SADs)
   L-Glutamate 5-semialdehyde → 1-Pyrroline-5-carboxylate + H2O + H+  (cytosol)
   Genes: none (spontaneous)

9. 1-pyrroline-5-carboxylate dehydrogenase (P5CD), EC 1.2.1.88, 1.5.1.12
   1-Pyrroline-5-carboxylate + 2 H2O + NAD+ → L-Glutamate + H+ + NADH  (cytosol)
   Genes: IHNGAE_02518 or IHNGAE_04916

10. Glutamate 5-kinase (GLU5K), EC 2.7.2.11
   ATP + L-Glutamate → ADP + L-Glutamate 5-phosphate  (cytosol)
   Genes: IHNGAE_01546

11. Glutamate-5-semialdehyde dehydrogenase (G5SD), EC 1.2.1.41
   L-Glutamate 5-phosphate + H+ + NADPH → L-Glutamate 5-semialdehyde + NADP+ + Phosphate  (cytosol)
   Genes: IHNGAE_00012

12. Ornithine transaminase (ORNTA), EC 2.6.1.13
   2-Oxoglutarate + Ornithine ⇌ L-Glutamate 5-semialdehyde + L-Glutamate  (cytosol)
   Genes: IHNGAE_01754

13. 2-keto-4-methylthiobutyrate transamination (UNK3), EC 2.6.1.5, 2.6.1.57
   2-keto-4-methylthiobutyrate + L-Glutamate → 2-Oxoglutarate + L-Methionine  (cytosol)
   Genes: IHNGAE_02907

14. L erythro 4 Hydroxyglutamate2 oxoglutarate aminotransferase (EHGLAT), EC 2.6.1.23
   2-Oxoglutarate + L erythro 4 Hydroxyglutamate → 4 Hydroxy 2 oxoglutarate + L-Glutamate  (cytosol)
   Genes: IHNGAE_02982 or IHNGAE_04065

15. Pyrroline-5-carboxylate reductase (P5CR), EC 1.5.1.2
   1-Pyrroline-5-carboxylate + 2 H+ + NADPH → NADP+ + L-Proline  (cytosol)
   Genes: IHNGAE_05033

16. Proline dehydrogenase (PROD2), EC 1.5.-.-, 1.5.99.8
   FAD + L-Proline → 1-Pyrroline-5-carboxylate + FADH2 + H+  (cytosol)
   Genes: IHNGAE_02518

17. Pyrroline-5-carboxylate reductase(nadh) (P5CRx), EC 1.5.1.2, 1.5.99.8
   1-Pyrroline-5-carboxylate + 2 H+ + NADH → NAD+ + L-Proline  (cytosol)
   Genes: IHNGAE_05033

18. Proline dehydrogenase (q8) (PROD3)
   L-Proline + Ubiquinone-8 → 1-Pyrroline-5-carboxylate + H+ + Ubiquinol-8  (cytosol)
   Genes: IHNGAE_02518

19. PROR
   L-Proline ⇌ D-Proline  (cytosol)
   Genes: IHNGAE_01128 or IHNGAE_02849

20. Succinate-semialdehyde dehydrogenase (NAD) (SSALx), EC 1.2.1.16, 1.2.1.24
   H2O + NAD+ + Succinic semialdehyde → 2 H+ + NADH + Succinate  (cytosol)
   Genes: IHNGAE_01809 or IHNGAE_01921 or IHNGAE_02833 or IHNGAE_04707

21. Succinate-semialdehyde dehydrogenase (NADP) (SSALy), EC 1.2.1.16, 1.2.1.79
   H2O + NADP+ + Succinic semialdehyde → 2 H+ + NADPH + Succinate  (cytosol)
   Genes: IHNGAE_01921 or IHNGAE_02407 or IHNGAE_02833 or IHNGAE_03806 or IHNGAE_04707

22. Acetylornithine deacetylase (ACODA), EC 3.5.1.14, 3.5.1.16
   N2-Acetyl-L-ornithine + H2O → Acetate + Ornithine  (cytosol)
   Genes: IHNGAE_01011 or IHNGAE_01281 or IHNGAE_01288 or IHNGAE_01361 or IHNGAE_01532

23. Ornithine carbamoyltransferase (OCBT), EC 2.1.3.3
   Carbamoyl phosphate + Ornithine ⇌ L-Citrulline + H+ + Phosphate  (cytosol)
   Genes: IHNGAE_01738 or IHNGAE_01753

24. Argininosuccinate synthase (ARGSS), EC 6.3.4.5
   L-Aspartate + ATP + L-Citrulline → AMP + N(omega)-(L-Arginino)succinate + H+ + Diphosphate  (cytosol)
   Genes: IHNGAE_02588

25. Argininosuccinate lyase (ARGSL), EC 4.3.2.1
   N(omega)-(L-Arginino)succinate ⇌ L-Arginine + Fumarate  (cytosol)
   Genes: IHNGAE_02588 or IHNGAE_04107

26. Arginine racemase (ARGR)
   L-Arginine ⇌ D-Arginine  (cytosol)

27. L Arginine pyruvate transaminase (ARUH), EC 2.6.1.84
   L-Arginine + Pyruvate ⇌ 2-Oxoarginine + L-Alanine  (cytosol)
   Genes: IHNGAE_02982

28. Adenosylmethionine decarboxylase (ADMDC), EC 4.1.1.50
   S-Adenosyl-L-methionine + H+ → S-Adenosylmethioninamine + CO2  (cytosol)
   Genes: IHNGAE_00056

29. Spermidine synthase (SPMS), EC 2.5.1.16
   S-Adenosylmethioninamine + Putrescine → 5-Methylthioadenosine + H+ + Spermidine  (cytosol)
   Genes: IHNGAE_00293

30. Methylthioadenosine nucleosidase (MTAN), EC 3.2.2.16, 3.2.2.9
   5-Methylthioadenosine + H2O → 5-Methylthio-D-ribose + Adenine  (cytosol)
   Genes: IHNGAE_00041 or IHNGAE_03188

31. 5-methylthioribose kinase (MTRK), EC 2.7.1.100
   5-Methylthio-D-ribose + ATP → 5-Methylthio-5-deoxy-D-ribose 1-phosphate + ADP + H+  (cytosol)

32. 5-methylthioribose-1-phosphate isomerase (MTRI), EC 5.3.1.23
   5-Methylthio-5-deoxy-D-ribose 1-phosphate ⇌ 5-Methylthio-5-deoxy-D-ribulose 1-phosphate  (cytosol)

33. Agmatinase (AGMT), EC 3.5.3.11
   Agmatine + H2O → Putrescine + Urea  (cytosol)
   Genes: IHNGAE_00015

34. Putrescine acetyltransferase (PTRCAT1), EC 2.3.1.57
   Acetyl-CoA + Putrescine → N Acetylputrescine + CoA + H+  (cytosol)

35. N acetylputrescine oxygen oxireductase  deaminating (APRTO2), EC 1.4.3.4
   N Acetylputrescine + H2O + O2 → Hydrogen peroxide + N4 Acetylaminobutanal + Ammonium  (cytosol)

36. N4 AcetylaminobutanalNAD oxidoreductase (NABTNO), EC 1.2.1.3
   H2O + N4 Acetylaminobutanal + NAD+ → 4 Acetamidobutanoate + 2 H+ + NADH  (cytosol)
   Genes: IHNGAE_03563 or IHNGAE_04605

37. Aminopeptidase (pro-gly) (AMPTASEPG)
   H2O + L-Prolinylglycine → Glycine + L-Proline  (cytosol)
   Genes: IHNGAE_02574 or IHNGAE_03164

38. Carbamoyl-phosphate synthase (glutamine-hydrolysing) (CBPS), EC 6.3.5.5
   2 ATP + L-Glutamine + H2O + Bicarbonate → 2 ADP + Carbamoyl phosphate + L-Glutamate + 2 H+ + Phosphate  (cytosol)
   Genes: IHNGAE_03625 or IHNGAE_03627 or (IHNGAE_03625 and IHNGAE_03627)

39. L hydroxyproline reductase  NADP (HPROb), EC 1.5.1.12, 1.5.1.2
   L 1 Pyrroline 3 hydroxy 5 carboxylate + 2 H+ + NADPH ⇌ Trans 4 Hydroxy L proline + NADP+  (cytosol)

40. L-1-pyrroline-3-hydroxy-5-carboxylate dehydrogenase (PHCD), EC 1.2.1.88, 1.5.1.12
   L 1 Pyrroline 3 hydroxy 5 carboxylate + 2 H2O + NAD+ → L erythro 4 Hydroxyglutamate + H+ + NADH  (cytosol)

41. PY5CCR
   L 1 Pyrroline 3 hydroxy 5 carboxylate + NADH + 2 H+ → Trans 4 Hydroxy L proline + NAD+  (cytosol)
   Genes: IHNGAE_05033

42. PY5CCR2
   L 1 Pyrroline 3 hydroxy 5 carboxylate + NADPH + 2 H+ → Trans 4 Hydroxy L proline + NADP+  (cytosol)
   Genes: IHNGAE_05033

Genes: IHNGAE_01754, IHNGAE_02839, IHNGAE_03563, IHNGAE_04605, IHNGAE_01227, IHNGAE_01532, IHNGAE_03342, IHNGAE_01011, IHNGAE_01281, IHNGAE_01288, IHNGAE_01361, IHNGAE_00056, IHNGAE_00015, IHNGAE_01448, IHNGAE_02574, IHNGAE_03164, IHNGAE_02588, IHNGAE_04107, IHNGAE_02982, IHNGAE_03625, IHNGAE_03627, IHNGAE_04065, IHNGAE_00012, IHNGAE_01546, IHNGAE_00041, IHNGAE_03188, IHNGAE_01738, IHNGAE_01753, IHNGAE_02518, IHNGAE_04916, IHNGAE_05033, IHNGAE_01128, IHNGAE_02849, IHNGAE_00293, IHNGAE_01809, IHNGAE_01921, IHNGAE_02833, IHNGAE_04707, IHNGAE_02407, IHNGAE_03806, IHNGAE_02907